One subsystem of Roseibacterium-elongatum (paromita98/RECONSTRUCTION-OF-GENOME-SCALE-METABOLIC-MODEL), a genome-scale metabolic model of Roseicyclus elongatus: 34 reactions and 5 genes.

- D-fructose-1-phosphate <=> Glycerone-phosphate + D-Glyceraldehyde in the cytosol. D-Fructose 1-phosphate D-glyceraldehyde-3-phosphate-lyase (EC 4.1.2.13, 4.1.2.7), encoded by NZ_CP004372_1_2376850_2375984. KEGG R02568; MetaNetX MNXR99460.
- D-fructose-1,6-bisphosphate <=> Glycerone-phosphate + Glyceraldehyde3-phosphate in the cytosol. D-fructose-1,6-bisphosphate D-glyceraldehyde-3-phosphate-lyase (glycerone-phosphate-forming) (EC 4.1.2.13, 4.1.2.7), encoded by NZ_CP004372_1_2376850_2375984. KEGG R01068; MetaNetX MNXR99459.
- Sedoheptulose 1,7-bisphosphate <=> Glycerone-phosphate + D-Erythrose4-phosphate in the cytosol. Sedoheptulose 1,7-bisphosphate D-glyceraldehyde-3-phosphate-lyase (EC 4.1.2.13, 4.1.2.7), encoded by NZ_CP004372_1_2376850_2375984. KEGG R01829; MetaNetX MNXR99461.
- 1,6-di-O-phosphonato-beta-D-fructofuranose <=> Glycerone-phosphate + Glyceraldehyde3-phosphate in the cytosol. beta-D-fructose-1,6-bisphosphate D-glyceraldehyde-3-phosphate-lyase (glycerone-phosphate-forming) (EC 4.1.2.13, 4.1.2.7), encoded by NZ_CP004372_1_2376850_2375984.
- D-fructose-6-phosphate + Glyceraldehyde3-phosphate <=> D-Xylulose5-phosphate + D-Erythrose4-phosphate in the cytosol. D-Fructose 6-phosphate:D-glyceraldehyde-3-phosphate glycolaldehyde transferase (EC 2.2.1.1), encoded by NZ_CP004372_1_2388021_2386009. KEGG R01067; MetaNetX MNXR106812.
- D-Ribulose5-phosphate <=> D-Xylulose5-phosphate in the cytosol. D-Ribulose-5-phosphate 3-epimerase (EC 5.1.3.1), encoded by NZ_CP004372_1_409752_410360. KEGG R01529; MetaNetX MNXR104083.
- Glyceraldehyde3-phosphate + Sedoheptulose7-phosphate <=> ribose-5-phosphate + D-Xylulose5-phosphate in the cytosol. Sedoheptulose-7-phosphate:D-glyceraldehyde-3-phosphate glycolaldehyde transferase (EC 2.2.1.1), encoded by NZ_CP004372_1_2388021_2386009. MetaNetX MNXR107105.
- ribose-5-phosphate <=> D-Ribulose5-phosphate in the cytosol. D-ribose-5-phosphate aldose-ketose-isomerase (EC 5.3.1.6), encoded by NZ_CP004372_1_83838_83062. MetaNetX MNXR106809.
- alpha-D-Ribose 5-phosphate <=> D-Ribulose5-phosphate in the cytosol. D-ribose-5-phosphate aldose-ketose-isomerase (EC 5.3.1.6), encoded by NZ_CP004372_1_83838_83062.
- ribose-5-phosphate + Aminofructose 6-phosphate <=> Sedoheptulose7-phosphate + Iminoerythrose 4-phosphate in the cytosol. sedoheptulose-7-phosphate:D-glyceraldehyde-3-phosphate glycolaldehydetransferase (EC 2.2.1.1), encoded by NZ_CP004372_1_2388021_2386009. MetaNetX MNXR110376.
- Glyceraldehyde3-phosphate + Sedoheptulose7-phosphate <=> D-fructose-6-phosphate + D-Erythrose4-phosphate in the cytosol. sedoheptulose-7-phosphate:D-glyceraldehyde-3-phosphate glyceronetransferase (EC 2.2.1.2), encoded by NZ_CP004372_1_1852262_1851612. KEGG R08575; MetaNetX MNXR112107.
- ATP + D-fructose-6-phosphate => H+ + ADP + D-fructose-1,6-bisphosphate in the cytosol. ATP:D-fructose-6-phosphate 1-phosphotransferase (EC 2.7.1.11), no gene assigned. KEGG R00756; MetaNetX MNXR106666.
- CTP + D-fructose-6-phosphate => H+ + CDP + D-fructose-1,6-bisphosphate in the cytosol. CTP:D-fructose-6-phosphate 1-phosphotransferase (EC 2.7.1.11), no gene assigned. KEGG R00767; MetaNetX MNXR106674.
- UTP + D-fructose-6-phosphate => H+ + UDP + D-fructose-1,6-bisphosphate in the cytosol. UTP:D-fructose-6-phosphate 1-phosphotransferase (EC 2.7.1.11), no gene assigned. KEGG R00769; MetaNetX MNXR106676.
- ITP + D-fructose-6-phosphate => H+ + IDP + D-fructose-1,6-bisphosphate in the cytosol. ITP:D-fructose-6-phosphate 1-phosphotransferase (EC 2.7.1.11), no gene assigned. KEGG R00770; MetaNetX MNXR106677.
- Glyceraldehyde3-phosphate + 6-O-phosphonato-beta-D-fructofuranose <=> D-Xylulose5-phosphate + D-Erythrose4-phosphate in the cytosol. beta-D-Fructose 6-phosphate:D-glyceraldehyde-3-phosphate glycolaldehyde transferase (EC 2.2.1.1), encoded by NZ_CP004372_1_2388021_2386009.
- TPP + D-Xylulose5-phosphate <=> Glyceraldehyde3-phosphate + 2-(1,2-Dihydroxyethyl)-TPP in the cytosol. D-xylulose-5-phosphate:thiamin diphosphate glycolaldehydetransferase (EC 2.2.1.1), encoded by NZ_CP004372_1_2388021_2386009. KEGG R06861; MetaNetX MNXR110598.
- Glyceraldehyde3-phosphate + Sedoheptulose7-phosphate <=> D-Xylulose5-phosphate + alpha-D-Ribose 5-phosphate in the cytosol. Sedoheptulose-7-phosphate:D-glyceraldehyde-3-phosphate glycolaldehyde transferase (EC 2.2.1.1), encoded by NZ_CP004372_1_2388021_2386009.
- Aminofructose 6-phosphate + alpha-D-Ribose 5-phosphate <=> Sedoheptulose7-phosphate + Iminoerythrose 4-phosphate in the cytosol. sedoheptulose-7-phosphate:D-glyceraldehyde-3-phosphate glycolaldehydetransferase (EC 2.2.1.1), encoded by NZ_CP004372_1_2388021_2386009.
- ATP + Sedoheptulose7-phosphate => H+ + ADP + Sedoheptulose 1,7-bisphosphate in the cytosol. ATP:Sedoheptulose 7-phosphate 1-phosphotransferase (EC 2.7.1.11), no gene assigned. KEGG R01843; MetaNetX MNXR102510.
- CTP + Sedoheptulose7-phosphate => H+ + CDP + Sedoheptulose 1,7-bisphosphate in the cytosol. CTP:Sedoheptulose 7-phosphate 1-phosphotransferase (EC 2.7.1.11), no gene assigned.
- UTP + Sedoheptulose7-phosphate => H+ + UDP + Sedoheptulose 1,7-bisphosphate in the cytosol. UTP:Sedoheptulose 7-phosphate 1-phosphotransferase (EC 2.7.1.11), no gene assigned.
- ITP + Sedoheptulose7-phosphate => H+ + IDP + Sedoheptulose 1,7-bisphosphate in the cytosol. ITP:Sedoheptulose 7-phosphate 1-phosphotransferase (EC 2.7.1.11), no gene assigned.
- TPP + Sedoheptulose7-phosphate <=> ribose-5-phosphate + 2-(1,2-Dihydroxyethyl)-TPP in the cytosol. D-Sedoheptulose-7-phosphate:thiamin diphosphate glycolaldehydetransferase (EC 2.2.1.1), encoded by NZ_CP004372_1_2388021_2386009. MetaNetX MNXR110600.
- TPP + Sedoheptulose7-phosphate <=> 2-(1,2-Dihydroxyethyl)-TPP + alpha-D-Ribose 5-phosphate in the cytosol. D-Sedoheptulose-7-phosphate:thiamin diphosphate glycolaldehydetransferase (EC 2.2.1.1), encoded by NZ_CP004372_1_2388021_2386009.
- ATP + D-Tagatose 6-phosphate => H+ + ADP + D-Tagatose 1,6-biphosphate in the cytosol. ATP:D-tagatose-6-phosphate 1-phosphotransferase (EC 2.7.1.11), no gene assigned. KEGG R03236; MetaNetX MNXR102509.
- CTP + D-Tagatose 6-phosphate => H+ + CDP + D-Tagatose 1,6-biphosphate in the cytosol. CTP:D-Tagatose 6-phosphate 1-phosphotransferase (EC 2.7.1.11), no gene assigned. KEGG R03237; MetaNetX MNXR108039.
- UTP + D-Tagatose 6-phosphate => H+ + UDP + D-Tagatose 1,6-biphosphate in the cytosol. UTP:D-Tagatose 6-phosphate 1-phosphotransferase (EC 2.7.1.11), no gene assigned. KEGG R03238; MetaNetX MNXR108040.
- ITP + D-Tagatose 6-phosphate => H+ + IDP + D-Tagatose 1,6-biphosphate in the cytosol. ITP:D-Tagatose 6-phosphate 1-phosphotransferase (EC 2.7.1.11), no gene assigned. KEGG R03239; MetaNetX MNXR108041.
- CTP + 6-O-phosphonato-beta-D-fructofuranose => H+ + CDP + 1,6-di-O-phosphonato-beta-D-fructofuranose in the cytosol. CTP:D-fructose-6-phosphate 1-phosphotransferase (EC 2.7.1.11), no gene assigned.
- UTP + 6-O-phosphonato-beta-D-fructofuranose => H+ + UDP + 1,6-di-O-phosphonato-beta-D-fructofuranose in the cytosol. UTP:D-fructose-6-phosphate 1-phosphotransferase (EC 2.7.1.11), no gene assigned.
- ITP + 6-O-phosphonato-beta-D-fructofuranose => H+ + IDP + 1,6-di-O-phosphonato-beta-D-fructofuranose in the cytosol. ITP:D-fructose-6-phosphate 1-phosphotransferase (EC 2.7.1.11), no gene assigned.
- ATP + 6-O-phosphonato-beta-D-fructofuranose => H+ + ADP + 1,6-di-O-phosphonato-beta-D-fructofuranose in the cytosol. ATP:D-fructose-6-phosphate 1-phosphotransferase (EC 2.7.1.11), no gene assigned.
- L-ribulose-5-phosphate <=> L-Xylulose 5-phosphate in the cytosol. Ribulose Phosphate 3 Epimerase (EC 5.1.3.1), encoded by NZ_CP004372_1_409752_410360.

Subsystem: formaldehyde assimilation II (assimilatory RuMP Cycle)